AGORA 1.03 Cedecea davisae DSM 4568: CoA synthesis
Organism: Cedecea davisae DSM 4568
13 reactions and 12 genes.

reaction | equation | compartment | EC | gene rule | PMID
ATP:Pantothenate 4-Phosphotransferase | ATP + pantetheine <=> ADP + H+ + Pantetheine 4-phosphate | cytosol | - | g.32230.CDS.519 | -
Phosphopantetheine Adenylyltransferase (Ec 2.7.7.3) | ATP + H+ + Pantetheine 4-phosphate => Dephospho-CoA + Diphosphate | cytosol | - | 566551.4.peg.4327 | -
Dephospho Coenzyme A Kinase | ATP + Dephospho-CoA => ADP + CoA + H+ | cytosol | 2.7.1.24 | 566551.4.peg.519 | -
2 dehydropantoate formaldehyde lyase 3 methyl 2 oxobutanoate forming | 2-Dehydropantoate <=> 3-methyl-2-oxobutanoate + formaldehyde | cytosol | - | g.32230.CDS.96 | -
3-methyl-2-oxobutanoate hydroxymethyltransferase | 3-methyl-2-oxobutanoate + H2O + 5,10-Methylenetetrahydrofolate => 2-Dehydropantoate + 5,6,7,8-Tetrahydrofolate | cytosol | 2.1.2.11 | 566551.4.peg.546 | -
2 dehydropantoate 2 reductase | 2-Dehydropantoate + H+ + NADPH <=> NADP+ + (R)-Pantoate | cytosol | - | 566551.4.peg.771 | -
pantothenate synthase | beta-alanine + ATP + (R)-Pantoate => AMP + H+ + (R)-Pantothenate + Diphosphate | cytosol | 6.3.2.1 | 566551.4.peg.545 | -
Pantothenate Kinase | ATP + (R)-Pantothenate => D-4-Phosphopantothenate + ADP + H+ | cytosol | 2.7.1.33 | 566551.4.peg.3 | -
Phosphopantothenate-Cysteine Ligase | D-4-Phosphopantothenate + ATP + L-cysteine => N-((R)-4-Phosphopantothenoyl)-L-cysteine + AMP + H+ + Diphosphate | cytosol | 6.3.2, 6.3.2.5 | 566551.4.peg.4322 | -
Phosphopantothenoylcysteine Decarboxylase | N-((R)-4-Phosphopantothenoyl)-L-cysteine + H+ => CO2 + Pantetheine 4-phosphate | cytosol | 4.1.1.36 | 566551.4.peg.4322 | -
(R)-4-Phosphopantothenate:L-Cysteine Ligase Ec:6.3.2.5 | D-4-Phosphopantothenate + CTP + L-cysteine => N-((R)-4-Phosphopantothenoyl)-L-cysteine + CMP + H+ + Diphosphate | cytosol | - | g.32230.CDS.4030 | -
acyl-carrier protein synthase | apoprotein + CoA => acyl carrier protein + H+ + adenosine 3,5-bismonophosphate(4-) | cytosol | 2.7.8.7 | g.32230.CDS.3481 | -
[acyl-carrier-protein] phosphodiesterase | acyl carrier protein + H2O => apoprotein + H+ + Pantetheine 4-phosphate | cytosol | 3.1.4.14 | g.32230.CDS.29 | -

Genes: g.32230.CDS.96, g.32230.CDS.3481, g.32230.CDS.29, 566551.4.peg.519, 566551.4.peg.771, 566551.4.peg.546, 566551.4.peg.545, 566551.4.peg.3, 566551.4.peg.4322, 566551.4.peg.4327, g.32230.CDS.519, g.32230.CDS.4030